One subsystem of Bifidobacterium_longum (ChildrenGutMicrobialGEMs), a genome-scale metabolic model of Bifidobacterium longum: 7 reactions.

reaction | equation | compartment | EC | gene rule | PMID
L-tryptophan:oxygen 2,3-oxidoreductase (decyclizing) | O2 + L-Tryptophan -> N-Formylkynurenine | cyrosol | 1.13.11.11 | unknown gene | -
N-Formyl-L-kynurenine amidohydrolase | H2O + N-Formylkynurenine -> H+ + Formate + L-Kynurenine | cyrosol | 3.5.1.9 | unknown gene | -
L-Kynurenine,NADPH:oxygen oxidoreductase (3-hydroxylating) | H+ + NADPH + O2 + L-Kynurenine -> H2O + NADP + 3-Hydroxy-L-kynurenine | cyrosol | 1.14.13.9 | unknown gene | -
3-Hydroxy-L-kynurenine hydrolase | H2O + 3-Hydroxy-L-kynurenine -> H+ + L-Alanine + 3-Hydroxyanthranilate | cyrosol | 3.7.1.3 | unknown gene | -
3-Hydroxyanthranilate:oxygen 3,4-oxidoreductase (decyclizing) | O2 + 3-Hydroxyanthranilate -> H+ + 2-Amino-3-carboxymuconate semialdehyde | cyrosol | 1.13.11.6 | unknown gene | -
rxn02989 | 2-Amino-3-carboxymuconate semialdehyde -> H2O + Quinolinate | cyrosol | - | unknown gene | -
L-Kynurenine hydrolase | H2O + L-Kynurenine -> H+ + L-Alanine + Anthranilate | cyrosol | 3.7.1.3 | unknown gene | -

Subsystem: Tryptophan metabolism